KBase model GCF_000829315.1: Exchange and demand reactions
Organism: Wolbachia endosymbiont of Cimex lectularius
24 reactions.

Boundary reactions, extracellular space, leaves the system: CO2; L-Alanine; BIOT; L-Glutamate; L-Proline.

Boundary reactions, extracellular space, both ways: Co2+; Mg; Cl-; Zn2+; Mn2+; fe3; D-Glucose; NH3; Na+; Phosphate; Ca2+; K+; O2; H+; H2O; Sulfate; Cu2+.

Boundary reactions, cytosol, leaves the system: S-Adenosyl-4-methylthio-2-oxobutanoate; Biomass.